Path2Models BMID000000141298: Valine, leucine and isoleucine biosynthesis
Organism: Prochlorococcus marinus (strain MIT 9215)
24 reactions and 11 genes.
The model assigns no subsystems; reactions are grouped by the KEGG pathway of their KEGG reaction, so a group may be only a fragment of its pathway. Arrows are two-way because the pipeline did not curate directions.

reaction | equation | compartment | EC | gene rule | PMID
R03898 | H2O + citraconate(2-) <-> D-erythro-3-methylmalate(2-) | intracellular | 4.2.1.35 | P9215_02791 or P9215_02801 | -
(2R,3S)-3-methylmalate:NAD+ oxidoreductase | NADH(2-) + CO(2) + 2-oxobutanoate <-> D-erythro-3-methylmalate(2-) + NAD(+) | intracellular | 1.1.1.85, 1.1.1.n5 | P9215_08811 | -
L-leucine:NAD+ oxidoreductase (deaminating) | H(+) + NADH(2-) + NH4(+) + 4-methyl-2-oxopentanoate <-> L-leucine zwitterion + H2O + NAD(+) | intracellular | 1.4.1.9 | P9215_04071 or P9215_10141 | -
L-Leucine:2-oxoglutarate aminotransferase | 4-methyl-2-oxopentanoate + L-glutamate <-> L-leucine zwitterion + 2-oxoglutarate | intracellular | 2.6.1.42, 2.6.1.6, 2.6.1.67 | P9215_10141 or P9215_04071 | -
L-Valine:2-oxoglutarate aminotransferase | 3-methyl-2-oxobutanoate + L-glutamate <-> L-valine zwitterion + 2-oxoglutarate | intracellular | 2.6.1.42, 2.6.1.6 | P9215_10141 or P9215_04071 | -
L-Isoleucine:2-oxoglutarate aminotransferase | 2-oxoglutarate + L-isoleucine zwitterion <-> (S)-3-methyl-2-oxovalerate + L-glutamate | intracellular | 2.6.1.42, 2.6.1.67 | P9215_10141 or P9215_04071 | -
(R)-2,3-Dihydroxy-3-methylpentanoate hydro-lyase | H2O + (S)-3-methyl-2-oxovalerate <-> (2R,3R)-2,3-dihydroxy-3-methylpentanoate | intracellular | 4.2.1.9 | P9215_08681 | -
(R)-2,3-Dihydroxy-3-methylpentanoate:NADP+ oxidoreductase (isomerizing) | H(+) + (R)-3-hydroxy-3-methyl-2-oxopentanoate + NADPH <-> (2R,3R)-2,3-dihydroxy-3-methylpentanoate + NADP(+) | intracellular | 1.1.1.86 | P9215_15441 | -
(R)-2,3-Dihydroxy-3-methylbutanoate:NADP+ oxidoreductase (isomerizing) | H(+) + 3-hydroxy-3-methyl-2-oxobutanoate + NADPH <-> NADP(+) + 2,3-dihydroxy-3-methylbutanoate | intracellular | 1.1.1.86 | P9215_15441 | -
2,3-Dihydroxy-3-methylbutanoate hydro-lyase | 2,3-dihydroxy-3-methylbutanoate <-> H2O + 3-methyl-2-oxobutanoate | intracellular | 4.2.1.9 | P9215_08681 | -
acetyl-CoA:3-methyl-2-oxobutanoate C-acetyltransferase (thioester-hydrolysing, carboxymethyl-forming) | H2O + acetyl-CoA(4-) + 3-methyl-2-oxobutanoate <-> H(+) + CoA + (2S)-2-isopropylmalate(2-) | intracellular | 2.3.3.13, 4.1.3.12 | P9215_12011 | -
2-Isopropylmalate hydro-lyase | (2S)-2-isopropylmalate(2-) <-> 2-isopropylmaleate(2-) + H2O | intracellular | 4.2.1.33 | P9215_02791 or P9215_02801 | -
3-Isopropylmalate hydro-lyase | (2R,3S)-3-isopropylmalate(2-) <-> 2-isopropylmaleate(2-) + H2O | intracellular | 4.2.1.33 | P9215_02791 or P9215_02801 | -
L-Valine:NAD+ oxidoreductase(deaminating) | H(+) + NADH(2-) + NH4(+) + 3-methyl-2-oxobutanoate <-> L-valine zwitterion + H2O + NAD(+) | intracellular | 1.4.1.23, 1.4.1.9 | P9215_04071 or P9215_10141 | -
3-Isopropylmalate:NAD+ oxidoreductase | H(+) + NADH(2-) + (2S)-2-isopropyl-3-oxosuccinate(2-) <-> NAD(+) + (2R,3S)-3-isopropylmalate(2-) | intracellular | 1.1.1.85 | P9215_08811 | -
L-Isoleucine:NAD+ oxidoreductase(deaminating) | H2O + L-isoleucine zwitterion + NAD(+) <-> H(+) + NADH(2-) + NH4(+) + (S)-3-methyl-2-oxovalerate | intracellular | 1.4.1.9 | P9215_04071 or P9215_10141 | -
L-threonine ammonia-lyase (2-oxobutanoate-forming) | NH4(+) + 2-oxobutanoate <-> L-threonine zwitterion | intracellular | 4.3.1.19 | P9215_09841 | -
L-Valine:pyruvate aminotransferase | 3-methyl-2-oxobutanoate + L-alanine zwitterion <-> L-valine zwitterion + pyruvate | intracellular | 2.6.1.66 | P9215_04071 or P9215_10141 | -
pyruvate:2-oxobutanoate acetaldehydetransferase (decarboxylating) | H(+) + 2-oxobutanoate + pyruvate <-> (S)-2-hydroxy-2-ethyl-3-oxobutanoate + CO(2) | intracellular | 2.2.1.6, 4.1.3.18 | P9215_06071 or P9215_13601 | -
(S)-2-Aceto-2-hydroxybutanoate:NADP+ oxidoreductase (isomerizing) | (S)-2-hydroxy-2-ethyl-3-oxobutanoate <-> (R)-3-hydroxy-3-methyl-2-oxopentanoate | intracellular | 1.1.1.86, 5.4.99.3 | P9215_15441 | -
pyruvate:pyruvate acetaldehydetransferase (decarboxylating) | H(+) + 2 pyruvate <-> CO(2) + 2-acetyllactate | intracellular | 2.2.1.6, 4.1.3.18 | P9215_06071 or P9215_13601 | -
2-Acetolactate methylmutase | 3-hydroxy-3-methyl-2-oxobutanoate <-> 2-acetyllactate | intracellular | 1.1.1.86, 5.4.99.3 | P9215_15441 | -
R01652 | H(+) + (2S)-2-isopropyl-3-oxosuccinate(2-) <-> CO(2) + 4-methyl-2-oxopentanoate | intracellular | 1.1.1.85 | P9215_08811 | -
(R)-2-Methylmalate hydro-lyase | H2O + citraconate(2-) <-> D-citramalate(2-) | intracellular | 4.2.1.35 | P9215_02791 or P9215_02801 | -